Microbial metabolism in diverse environments - Corynebacterium sp. Z-1
KEGG pathway core01120
Organism: Corynebacterium sp. Z-1 (Prokaryotes > Bacteria > Actinomycetota > Corynebacterium)
The steps and any description are KEGG's general ones. This genome's genes are matched to them by orthology.
Only part of this genome's gene assignments is listed here.
Class: Pathway map

## Pentose phosphate pathway, oxidative phase, glucose-6P => ribulose-5P (module M00006, complete in this genome)
1. beta-D-Glucose 6-phosphate <=> D-Glucono-1,5-lactone 6-phosphate. beta-D-Glucose 6-phosphate + NADP+ <=> D-Glucono-1,5-lactone 6-phosphate + NADPH + H+ (R02736, EC 1.1.1.363, 1.1.1.49). Catalysed by glucose-6-phosphate 1-dehydrogenase: zwf (RIU96_08605). Alternatively: beta-D-Glucose 6-phosphate + NAD+ <=> D-Glucono-1,5-lactone 6-phosphate + NADH + H+ (R10907, EC 1.1.1.363). Catalysed by glucose-6-phosphate 1-dehydrogenase: zwf.
2. D-Glucono-1,5-lactone 6-phosphate <=> 6-Phospho-D-gluconate. D-Glucono-1,5-lactone 6-phosphate + H2O <=> 6-Phospho-D-gluconate (R02035, EC 3.1.1.31). Catalysed by 6-phosphogluconolactonase: pgl (RIU96_08615).
3. 6-Phospho-D-gluconate <=> D-Ribulose 5-phosphate. 6-Phospho-D-gluconate + NADP+ <=> D-Ribulose 5-phosphate + CO2 + NADPH + H+ (R01528, EC 1.1.1.44). Catalysed by 6-phosphogluconate dehydrogenase: gndA (RIU96_08220). Alternatively: 6-Phospho-D-gluconate + NAD+ <=> D-Ribulose 5-phosphate + CO2 + NADH + H+ (R10221, EC 1.1.1.343). Catalysed by 6-phosphogluconate dehydrogenase: gndA.

## Pentose phosphate pathway, non-oxidative phase, fructose-6P => ribose-5P (module M00007, complete in this genome)
1. D-Fructose 6-phosphate + D-Glyceraldehyde 3-phosphate <=> D-Erythrose 4-phosphate + D-Xylulose 5-phosphate (R01067, EC 2.2.1.1). Catalysed by transketolase: tkt (RIU96_08595).
2. D-Erythrose 4-phosphate + D-Fructose 6-phosphate <=> Sedoheptulose 7-phosphate + D-Glyceraldehyde 3-phosphate. Sedoheptulose 7-phosphate + D-Glyceraldehyde 3-phosphate <=> D-Erythrose 4-phosphate + D-Fructose 6-phosphate (R08575, EC 2.2.1.2). Catalysed by transaldolase: tal (RIU96_08600).
3. Sedoheptulose 7-phosphate + D-Glyceraldehyde 3-phosphate <=> D-Ribose 5-phosphate + D-Xylulose 5-phosphate (R01641, EC 2.2.1.1). Catalysed by transketolase: tkt.
4. D-Xylulose 5-phosphate <=> D-Ribulose 5-phosphate. D-Ribulose 5-phosphate <=> D-Xylulose 5-phosphate (R01529, EC 5.1.3.1). Catalysed by ribulose-phosphate 3-epimerase: rpe (RIU96_08685).
5. D-Ribulose 5-phosphate <=> D-Ribose 5-phosphate. Reaction R01056.

## Pentose phosphate pathway (Pentose phosphate cycle) (module M00004, partly present)
1. beta-D-Glucose 6-phosphate <=> D-Glucono-1,5-lactone 6-phosphate. Reaction R02736 (zwf), as in step 1 of module M00006. Alternatively: Reaction R10907 (zwf), as in step 1 of module M00006.
2. D-Glucono-1,5-lactone 6-phosphate <=> 6-Phospho-D-gluconate. Reaction R02035 (pgl), as in step 2 of module M00006.
3. 6-Phospho-D-gluconate <=> D-Ribulose 5-phosphate. Reaction R01528 (gndA), as in step 3 of module M00006. Alternatively: Reaction R10221 (gndA), as in step 3 of module M00006.
4. D-Ribulose 5-phosphate <=> D-Xylulose 5-phosphate. Reaction R01529 (rpe), as in step 4 of module M00007.
5. From the product of step 3: D-Ribulose 5-phosphate <=> D-Ribose 5-phosphate. Reaction R01056.
6. D-Ribose 5-phosphate + D-Xylulose 5-phosphate <=> Sedoheptulose 7-phosphate + D-Glyceraldehyde 3-phosphate. Reaction R01641 (tkt), as in step 3 of module M00007.
7. Sedoheptulose 7-phosphate + D-Glyceraldehyde 3-phosphate <=> D-Erythrose 4-phosphate + D-Fructose 6-phosphate. Reaction R08575 (tal), as in step 2 of module M00007.
8. D-Erythrose 4-phosphate + D-Xylulose 5-phosphate <=> D-Fructose 6-phosphate + D-Glyceraldehyde 3-phosphate. Reaction R01067 (tkt), as in step 1 of module M00007.
9. D-Fructose 6-phosphate <=> alpha-D-Glucose 6-phosphate. alpha-D-Glucose 6-phosphate <=> D-Fructose 6-phosphate (R13199, EC 5.3.1.9). Catalysed by glucose-6-phosphate isomerase: pgi (RIU96_05815).
10. alpha-D-Glucose 6-phosphate <=> beta-D-Glucose 6-phosphate (R02739, EC 5.3.1.9). Catalysed by glucose-6-phosphate isomerase: pgi.

## Reductive pentose phosphate cycle (Calvin cycle) (module M00165, partly present)
1. CO2 + D-Ribulose 1,5-bisphosphate <=> 3-Phospho-D-glycerate. Reaction R00024.
2. 3-Phospho-D-glycerate <=> 3-Phospho-D-glyceroyl phosphate. Reaction R01512.
3. 3-Phospho-D-glyceroyl phosphate <=> D-Glyceraldehyde 3-phosphate. Reaction R01061 or R01063.
4. D-Glyceraldehyde 3-phosphate <=> Glycerone phosphate (R01015, EC 5.3.1.1). Catalysed by triosephosphate isomerase (TIM): tpiA (RIU96_08625).
5. D-Glyceraldehyde 3-phosphate + Glycerone phosphate <=> D-Fructose 1,6-bisphosphate. D-Fructose 1,6-bisphosphate <=> Glycerone phosphate + D-Glyceraldehyde 3-phosphate (R01068, EC 4.1.2.13). Catalysed by fructose-bisphosphate aldolase, class II: fbaA (RIU96_00710).
6. D-Fructose 1,6-bisphosphate <=> D-Fructose 6-phosphate. D-Fructose 1,6-bisphosphate + H2O <=> D-Fructose 6-phosphate + Orthophosphate (R00762, EC 3.1.3.11). Catalysed by fructose-1,6-bisphosphatase II: glpX (RIU96_06580).
7. D-Fructose 6-phosphate + D-Glyceraldehyde 3-phosphate <=> D-Erythrose 4-phosphate + D-Xylulose 5-phosphate. Reaction R01067 (tkt), as in step 1 of module M00007.
8. D-Erythrose 4-phosphate + Glycerone phosphate <=> Sedoheptulose 1,7-bisphosphate. Sedoheptulose 1,7-bisphosphate <=> Glycerone phosphate + D-Erythrose 4-phosphate (R01829, EC 4.1.2.13). Catalysed by fructose-bisphosphate aldolase, class II: fbaA.
9. From the product of step 7: D-Erythrose 4-phosphate + D-Fructose 6-phosphate <=> Sedoheptulose 7-phosphate + D-Glyceraldehyde 3-phosphate. Reaction R08575 (tal), as in step 2 of module M00007.
10. From the product of step 8: Sedoheptulose 1,7-bisphosphate <=> Sedoheptulose 7-phosphate. Reaction R01845.
11. Sedoheptulose 7-phosphate + D-Glyceraldehyde 3-phosphate <=> D-Ribose 5-phosphate + D-Xylulose 5-phosphate. Reaction R01641 (tkt), as in step 3 of module M00007.
12. D-Ribose 5-phosphate <=> D-Ribulose 5-phosphate. Reaction R01056.
13. From the product of step 11: D-Xylulose 5-phosphate <=> D-Ribulose 5-phosphate. Reaction R01529 (rpe), as in step 4 of module M00007.
14. D-Ribulose 5-phosphate <=> D-Ribulose 1,5-bisphosphate. Reaction R01523.

## Further reactions
- Propenoyl-CoA <=> Propanoyl-CoA. Propanoyl-CoA + NADP+ <=> Propenoyl-CoA + NADPH + H+ (R00919, EC 1.3.1.-). Catalysed by acrylyl-CoA reductase (NADPH): RIU96_01830.
- Acetoacetyl-CoA <=> Acetyl-CoA. 2 Acetyl-CoA <=> CoA + Acetoacetyl-CoA (R00238, EC 2.3.1.9). Catalysed by acetyl-CoA C-acetyltransferase: RIU96_10400, RIU96_11130.
- Pyruvate <=> Oxaloacetate. ATP + Pyruvate + HCO3- <=> ADP + Orthophosphate + Oxaloacetate (R00344, EC 6.4.1.1). Catalysed by pyruvate carboxylase: RIU96_04795.
- Oxaloacetate <=> (S)-Malate. (S)-Malate + NAD+ <=> Oxaloacetate + NADH + H+ (R00342, EC 1.1.1.37). Catalysed by malate dehydrogenase: RIU96_11150.
- Isocitrate <=> cis-Aconitate. Isocitrate <=> cis-Aconitate + H2O (R01900, EC 4.2.1.3). Catalysed by aconitate hydratase A / 2-methylisocitrate dehydratase: acnA (RIU96_08480).
- cis-Aconitate <=> Citrate. Citrate <=> cis-Aconitate + H2O (R01325, EC 4.2.1.3). Catalysed by aconitate hydratase A / 2-methylisocitrate dehydratase: acnA.
- 2-Oxoglutarate <=> L-Glutamate. L-Glutamate + NADP+ + H2O <=> 2-Oxoglutarate + Ammonia + NADPH + H+ (R00248, EC 1.4.1.13, 1.4.1.4). Catalysed by glutamate dehydrogenase (NADP+): gdhA (RIU96_09780); glutamate synthase (NADPH) large chain: gltB (RIU96_04870).
- Glycine <=> L-Serine. 5,10-Methylenetetrahydrofolate + Glycine + H2O <=> Tetrahydrofolate + L-Serine (R00945, EC 2.1.2.1). Catalysed by glycine hydroxymethyltransferase: glyA (RIU96_06540).
- 2-Phospho-D-glycerate <=> Phosphoenolpyruvate. 2-Phospho-D-glycerate <=> Phosphoenolpyruvate + H2O (R00658, EC 4.2.1.11). Catalysed by enolase 1/2/3: eno (RIU96_10715).
- Acetyl phosphate <=> Acetyl-CoA. Acetyl-CoA + Orthophosphate <=> CoA + Acetyl phosphate (R00230, EC 2.3.1.8). Catalysed by phosphate acetyltransferase: pta (RIU96_00670).
- (2R)-3-Sulfolactate <=> 3-Sulfopyruvate. (2R)-3-Sulfolactate + NAD+ <=> 3-Sulfopyruvate + NADH + H+ (R07136, EC 1.1.1.37). Catalysed by malate dehydrogenase: RIU96_11150.
- 4-Phospho-L-aspartate <=> L-Aspartate 4-semialdehyde. L-Aspartate 4-semialdehyde + Orthophosphate + NADP+ <=> 4-Phospho-L-aspartate + NADPH + H+ (R02291, EC 1.2.1.11). Catalysed by aspartate-semialdehyde dehydrogenase: RIU96_03155.
- Sulfate <=> Adenylyl sulfate. ATP + Sulfate <=> Diphosphate + Adenylyl sulfate (R00529, EC 2.7.7.4). Catalysed by sulfate adenylyltransferase subunit 2: cysD (RIU96_01010).
- 2-Methylcitrate <=> (Z)-But-2-ene-1,2,3-tricarboxylate. 2-Methylcitrate <=> (Z)-But-2-ene-1,2,3-tricarboxylate + H2O (R04424, EC 4.2.1.79). Catalysed by 2-methylcitrate dehydratase: prpD (RIU96_04780).
- (Z)-But-2-ene-1,2,3-tricarboxylate <=> (2S,3R)-3-Hydroxybutane-1,2,3-tricarboxylate. (2S,3R)-3-Hydroxybutane-1,2,3-tricarboxylate <=> (Z)-But-2-ene-1,2,3-tricarboxylate + H2O (R04425, EC 4.2.1.99). Catalysed by aconitate hydratase A / 2-methylisocitrate dehydratase: acnA.
- (S)-Malate <=> Oxaloacetate. (S)-Malate + Quinone <=> Oxaloacetate + Hydroquinone (R00361, EC 1.1.5.4). Catalysed by malate dehydrogenase (quinone): mqo (RIU96_09565).
- Pyruvate <=> Phosphoenolpyruvate. ATP + Pyruvate <=> ADP + Phosphoenolpyruvate (R00200, EC 2.7.1.40). Catalysed by pyruvate kinase: pyk (RIU96_09895).
- Pyruvate <=> Acetyl-CoA. Pyruvate + CoA + NAD+ <=> Acetyl-CoA + CO2 + NADH + H+ (R00209, EC 1.2.1.104). Catalysed by pyruvate dehydrogenase E1 component: aceE (RIU96_10580); dihydrolipoyl dehydrogenase: lpdA (RIU96_03575); pyruvate dehydrogenase E2 component (dihydrolipoyllysine-residue acetyltransferase): sucB (RIU96_10365).
- L-Glutamate <=> L-Glutamine. 2 L-Glutamate + NADP+ <=> L-Glutamine + 2-Oxoglutarate + NADPH + H+ (R00114, EC 1.4.1.13). Catalysed by glutamate synthase (NADPH) large chain: gltB.
- 2-Oxoglutarate <=> Succinyl-CoA. 2-Oxoglutarate + CoA + NAD+ <=> Succinyl-CoA + CO2 + NADH + H+ (R08549, EC 1.2.1.105). Catalysed by dihydrolipoyl dehydrogenase: lpdA.
- L-Glutamate <=> L-Glutamyl-tRNA(Glu). tRNA(Glu) + L-Glutamate + ATP <=> L-Glutamyl-tRNA(Glu) + Diphosphate + AMP (R05578, EC 6.1.1.17). Catalysed by glutamyl-tRNA synthetase: gluQRS (RIU96_03055), gltX (RIU96_07510).
- (S)-4-Amino-5-oxopentanoate <=> 5-Aminolevulinate. 5-Aminolevulinate <=> (S)-4-Amino-5-oxopentanoate (R02272, EC 5.4.3.8). Catalysed by glutamate-1-semialdehyde 2,1-aminomutase: hemL (RIU96_03780).
- 5-Aminolevulinate <=> Porphobilinogen. 2 5-Aminolevulinate <=> Porphobilinogen + 2 H2O (R00036, EC 4.2.1.24). Catalysed by porphobilinogen synthase: hemB (RIU96_03745).
- Porphobilinogen <=> Hydroxymethylbilane. 4 Porphobilinogen + H2O <=> Hydroxymethylbilane + 4 Ammonia (R00084, EC 2.5.1.61). Catalysed by hydroxymethylbilane synthase: hemC (RIU96_03735).
- Uroporphyrinogen III <=> Precorrin 2. 2 S-Adenosyl-L-methionine + Uroporphyrinogen III <=> 2 S-Adenosyl-L-homocysteine + Precorrin 2 (R03194, EC 2.1.1.107). Catalysed by uroporphyrin-III C-methyltransferase: cobA (RIU96_09555).
- Isocitrate <=> Glyoxylate. Isocitrate <=> Succinate + Glyoxylate (R00479, EC 4.1.3.1). Catalysed by isocitrate/methylisocitrate lyase: aceA (RIU96_01710).
- 3-Phospho-D-glycerate <=> 3-Phosphonooxypyruvate. 3-Phospho-D-glycerate + NAD+ <=> 3-Phosphonooxypyruvate + NADH + H+ (R01513, EC 1.1.1.95). Catalysed by D-3-phosphoglycerate dehydrogenase / 2-oxoglutarate reductase: serA (RIU96_07465).
- L-Serine <=> O-Acetyl-L-serine. L-Serine + Acetyl-CoA <=> O-Acetyl-L-serine + CoA (R00586, EC 2.3.1.30). Catalysed by serine O-acetyltransferase: epsC (RIU96_00020).
- Hydrogen sulfide + O-Acetyl-L-serine <=> Acetate + L-Cysteine. O-Acetyl-L-serine + Hydrogen sulfide <=> L-Cysteine + Acetate (R00897, EC 2.5.1.47). Catalysed by cysteine synthase: cysK (RIU96_00015).
- L-Serine <=> 5,10-Methylenetetrahydromethanopterin. L-Serine + 5,6,7,8-Tetrahydromethanopterin <=> 5,10-Methylenetetrahydromethanopterin + Glycine + H2O (R09099, EC 2.1.2.1). Catalysed by glycine hydroxymethyltransferase: glyA.
- alpha-D-Glucose 6-phosphate <=> beta-D-Fructose 6-phosphate (R02740, EC 5.3.1.9). Catalysed by glucose-6-phosphate isomerase: pgi.
- L-Aspartate 4-semialdehyde <=> (2S,4S)-4-Hydroxy-2,3,4,5-tetrahydrodipicolinate. L-Aspartate 4-semialdehyde + Pyruvate <=> (2S,4S)-4-Hydroxy-2,3,4,5-tetrahydrodipicolinate + H2O (R10147, EC 4.3.3.7). Catalysed by 4-hydroxy-tetrahydrodipicolinate synthase: dapA (RIU96_09420).
- Urea <=> HCO3- + Ammonia. Urea + 2 H2O <=> HCO3- + 2 Ammonia (R13420, EC 3.5.1.5). Catalysed by urease subunit alpha: ureC (RIU96_09865); urease subunit beta: RIU96_09870.
- Ammonia <=> L-Glutamine. ATP + L-Glutamate + Ammonia <=> ADP + Orthophosphate + L-Glutamine (R00253, EC 6.3.1.2). Catalysed by glutamine synthetase: glnA (RIU96_04860), glnA (RIU96_10425), glnA (RIU96_10500).
- O-Succinyl-L-homoserine + Hydrogen sulfide <=> L-Homocysteine + Succinate (R01288, EC 2.5.1.48). Catalysed by cystathionine gamma-synthase: RIU96_11275.
- O-Phospho-L-serine <=> L-Serine. O-Phospho-L-serine + H2O <=> L-Serine + Orthophosphate (R00582, EC 3.1.3.3). Catalysed by phosphoserine phosphatase: serB (RIU96_11685).
- D-Fructose 1-phosphate <=> Glycerone phosphate. D-Fructose 1-phosphate <=> Glycerone phosphate + D-Glyceraldehyde (R02568, EC 4.1.2.13). Catalysed by fructose-bisphosphate aldolase, class II: fbaA.
- beta-D-Glucose <=> beta-D-Glucose 6-phosphate. ATP + beta-D-Glucose <=> ADP + beta-D-Glucose 6-phosphate (R01600, EC 2.7.1.2). Catalysed by glucokinase: RIU96_10275.
- beta-D-Glucose <=> beta-D-Glucose 6-phosphate. Polyphosphate + beta-D-Glucose <=> Polyphosphate + beta-D-Glucose 6-phosphate (R02187, EC 2.7.1.63). Catalysed by polyphosphate glucokinase: RIU96_09130.
- alpha-D-Glucose <=> alpha-D-Glucose 6-phosphate. ATP + alpha-D-Glucose <=> ADP + alpha-D-Glucose 6-phosphate (R01786, EC 2.7.1.2). Catalysed by glucokinase: RIU96_10275.
- alpha-D-Glucose <=> alpha-D-Glucose 6-phosphate. Polyphosphate + alpha-D-Glucose <=> Polyphosphate + alpha-D-Glucose 6-phosphate (R02189, EC 2.7.1.63). Catalysed by polyphosphate glucokinase: RIU96_09130.
- D-Glucose 1-phosphate <=> alpha-D-Glucose 6-phosphate (R00959, EC 5.4.2.2). Catalysed by phosphoglucomutase: pgm (RIU96_11890).
- L-Homoserine <=> O-Phospho-L-homoserine. ATP + L-Homoserine <=> ADP + O-Phospho-L-homoserine (R01771, EC 2.7.1.39). Catalysed by homoserine kinase: thrB (RIU96_07150).
- O-Phospho-L-homoserine <=> L-Threonine. O-Phospho-L-homoserine + H2O <=> L-Threonine + Orthophosphate (R01466, EC 4.2.3.1). Catalysed by threonine synthase: thrC (RIU96_10480).
- N-Succinyl-LL-2,6-diaminoheptanedioate <=> LL-2,6-Diaminoheptanedioate. N-Succinyl-LL-2,6-diaminoheptanedioate + H2O <=> Succinate + LL-2,6-Diaminoheptanedioate (R02734, EC 3.5.1.18). Catalysed by succinyl-diaminopimelate desuccinylase: dapE (RIU96_06895).
- LL-2,6-Diaminoheptanedioate <=> meso-2,6-Diaminoheptanedioate (R02735, EC 5.1.1.7). Catalysed by diaminopimelate epimerase: dapF (RIU96_09265).
- meso-2,6-Diaminoheptanedioate <=> L-Lysine. meso-2,6-Diaminoheptanedioate <=> L-Lysine + CO2 (R00451, EC 4.1.1.20). Catalysed by diaminopimelate decarboxylase: lysA (RIU96_07140).
- D-Fructose <=> D-Fructose 1-phosphate. Protein N(pi)-phospho-L-histidine + D-Fructose <=> Protein histidine + D-Fructose 1-phosphate (R03232, EC 2.7.1.202). Catalysed by fructose PTS system EIIBC or EIIC component: RIU96_09235.
- O-Phospho-L-serine <=> 3-Phosphonooxypyruvate. O-Phospho-L-serine + 2-Oxoglutarate <=> 3-Phosphonooxypyruvate + L-Glutamate (R04173, EC 2.6.1.52). Catalysed by phosphoserine aminotransferase: serC (RIU96_05625).
- 2,3,4,5-Tetrahydrodipicolinate <=> (2S,4S)-4-Hydroxy-2,3,4,5-tetrahydrodipicolinate. 2,3,4,5-Tetrahydrodipicolinate + NAD+ + H2O <=> (2S,4S)-4-Hydroxy-2,3,4,5-tetrahydrodipicolinate + NADH + H+ (R04198, EC 1.17.1.8). Catalysed by 4-hydroxy-tetrahydrodipicolinate reductase: dapB (RIU96_09430).
- 2,3,4,5-Tetrahydrodipicolinate <=> (2S,4S)-4-Hydroxy-2,3,4,5-tetrahydrodipicolinate. 2,3,4,5-Tetrahydrodipicolinate + NADP+ + H2O <=> (2S,4S)-4-Hydroxy-2,3,4,5-tetrahydrodipicolinate + NADPH + H+ (R04199, EC 1.17.1.8). Catalysed by 4-hydroxy-tetrahydrodipicolinate reductase: dapB.

## Other genes on the map
- prpB (RIU96_04785): methylisocitrate lyase [K03417; EC 4.1.3.30]

## Modules complete in this genome
- Pentose phosphate pathway, oxidative phase, glucose-6P => ribulose-5P (M00006)
- Pentose phosphate pathway, non-oxidative phase, fructose-6P => ribose-5P (M00007)
- Phosphate acetyltransferase-acetate kinase pathway, acetyl-CoA => acetate (M00579)
- Methylcitrate cycle (M00982)
